Arginine and proline metabolism - Shewanella baltica OS185
KEGG pathway sbm00330
Organism: Shewanella baltica OS185 (Prokaryotes > Bacteria > other Gammaproteobacteria > Shewanella)
The steps and any description are KEGG's general ones. This genome's genes are matched to them by orthology.
Class: Metabolism > Amino acid metabolism

## Proline biosynthesis, glutamate => proline (module M00015, complete in this genome)
Step 1: L-Glutamate => L-Glutamyl 5-phosphate. ATP + L-Glutamate <=> ADP + L-Glutamyl 5-phosphate (R00239, EC 2.7.2.11). Catalysed by glutamate 5-kinase: Shew185_3416, Shew185_4284.
Step 2: L-Glutamyl 5-phosphate => L-Glutamate 5-semialdehyde. L-Glutamate 5-semialdehyde + Orthophosphate + NADP+ <=> L-Glutamyl 5-phosphate + NADPH + H+ (R03313, EC 1.2.1.41). Catalysed by glutamate-5-semialdehyde dehydrogenase: Shew185_3415, Shew185_4285.
Step 3: L-Glutamate 5-semialdehyde <=> (S)-1-Pyrroline-5-carboxylate. L-Glutamate 5-semialdehyde <=> (S)-1-Pyrroline-5-carboxylate + H2O (R03314). Non-enzymatic.
Step 4: (S)-1-Pyrroline-5-carboxylate <=> L-Proline. L-Proline + NADP+ <=> (S)-1-Pyrroline-5-carboxylate + NADPH + H+ (R01251, EC 1.5.1.2). Catalysed by pyrroline-5-carboxylate reductase: Shew185_3041.

## Proline degradation, proline => glutamate (module M00970, complete in this genome)
Step 1: L-Proline => (S)-1-Pyrroline-5-carboxylate. L-Proline + Quinone <=> (S)-1-Pyrroline-5-carboxylate + Hydroquinone (R01253, EC 1.5.5.2). Catalysed by RHH-type transcriptional regulator, proline utilization regulon repressor / proline dehydrogenase / delta 1-pyrroline-5-carboxylate dehydrogenase: Shew185_0880.
Step 2: (S)-1-Pyrroline-5-carboxylate <=> L-Glutamate 5-semialdehyde. L-Glutamate 5-semialdehyde <=> (S)-1-Pyrroline-5-carboxylate + H2O (R03314). Non-enzymatic.
Step 3: L-Glutamate 5-semialdehyde => L-Glutamate. L-Glutamate 5-semialdehyde + NADP+ + H2O <=> L-Glutamate + NADPH + H+ (R13148, EC 1.2.1.88). Catalysed by RHH-type transcriptional regulator, proline utilization regulon repressor / proline dehydrogenase / delta 1-pyrroline-5-carboxylate dehydrogenase: Shew185_0880.

## Arginine succinyltransferase pathway, arginine => glutamate (module M00879, partly present)
Step 1: L-Arginine => N2-Succinyl-L-arginine. Succinyl-CoA + L-Arginine <=> CoA + N2-Succinyl-L-arginine (R00832, EC 2.3.1.109). Catalysed by arginine N-succinyltransferase: Shew185_3753.
Step 2: N2-Succinyl-L-arginine => N2-Succinyl-L-ornithine. N2-Succinyl-L-arginine + 2 H2O <=> N2-Succinyl-L-ornithine + CO2 + 2 Ammonia (R04189, EC 3.5.3.23). Catalysed by succinylarginine dihydrolase: Shew185_2490.
Step 3: N2-Succinyl-L-ornithine => N-Succinyl-L-glutamate 5-semialdehyde. Reaction R04217. No gene is listed for this step.
Step 4: N-Succinyl-L-glutamate 5-semialdehyde => N-Succinyl-L-glutamate. N-Succinyl-L-glutamate 5-semialdehyde + NAD+ + H2O <=> N-Succinyl-L-glutamate + NADH + H+ (R05049, EC 1.2.1.71). Catalysed by succinylglutamic semialdehyde dehydrogenase: Shew185_3752.
Step 5: N-Succinyl-L-glutamate => L-Glutamate. N-Succinyl-L-glutamate + H2O <=> L-Glutamate + Succinate (R00411, EC 3.5.1.96). Catalysed by succinylglutamate desuccinylase: Shew185_2148.

## Polyamine biosynthesis, arginine => agmatine => putrescine => spermidine (module M00133, partly present)
Step 1: L-Arginine => Agmatine. L-Arginine <=> Agmatine + CO2 (R00566, EC 4.1.1.19). Catalysed by arginine decarboxylase: Shew185_1761.
Step 2: Agmatine => Putrescine. Reaction R01157. No gene is listed for this step.
Step 3: New starting compound: S-Adenosyl-L-methionine => S-Adenosylmethioninamine. S-Adenosyl-L-methionine + H+ <=> S-Adenosylmethioninamine + CO2 (R00178, EC 4.1.1.50). Catalysed by S-adenosylmethionine decarboxylase: Shew185_1762.
Step 4: S-Adenosylmethioninamine + Putrescine => Spermidine. S-Adenosylmethioninamine + Putrescine <=> 5'-Methylthioadenosine + Spermidine (R01920, EC 2.5.1.16). Catalysed by spermidine synthase: Shew185_0890.

## GABA biosynthesis, prokaryotes, putrescine => GABA (module M00136, partly present)
Step 1: Putrescine => gamma-L-Glutamylputrescine. Reaction R07414. No gene is listed for this step.
Step 2: gamma-L-Glutamylputrescine => gamma-Glutamyl-gamma-aminobutyraldehyde. gamma-L-Glutamylputrescine + H2O + Oxygen <=> gamma-Glutamyl-gamma-aminobutyraldehyde + Ammonia + Hydrogen peroxide (R07415, EC 1.4.3.-). Catalysed by gamma-glutamylputrescine oxidase: Shew185_1162, Shew185_1170, Shew185_2410.
Step 3: gamma-Glutamyl-gamma-aminobutyraldehyde => 4-(L-gamma-Glutamylamino)butanoate. gamma-Glutamyl-gamma-aminobutyraldehyde + NAD+ + H2O <=> 4-(L-gamma-Glutamylamino)butanoate + NADH + H+ (R07417, EC 1.2.1.99). Catalysed by 4-(gamma-glutamylamino)butanal dehydrogenase: Shew185_1153. Alternatively: gamma-Glutamyl-gamma-aminobutyraldehyde + NADP+ + H2O <=> 4-(L-gamma-Glutamylamino)butanoate + NADPH + H+ (R07418, EC 1.2.1.99). Catalysed by 4-(gamma-glutamylamino)butanal dehydrogenase: Shew185_1153.
Step 4: 4-(L-gamma-Glutamylamino)butanoate => 4-Aminobutanoate. Reaction R07419. No gene is listed for this step.

## Further reactions
* (S)-1-Pyrroline-5-carboxylate <=> L-Proline. L-Proline + NAD+ <=> (S)-1-Pyrroline-5-carboxylate + NADH + H+ (R01248, EC 1.5.1.2). Catalysed by pyrroline-5-carboxylate reductase: Shew185_3041.
* L-Ornithine => Putrescine. L-Ornithine <=> Putrescine + CO2 (R00670, EC 4.1.1.17). Catalysed by ornithine decarboxylase: Shew185_0465, Shew185_4053.
* 4-Guanidinobutanamide => 4-Guanidinobutanoate. 4-Guanidinobutanamide + H2O <=> 4-Guanidinobutanoate + Ammonia (R03180, EC 3.5.1.4). Catalysed by amidase: Shew185_3140.
* Agmatine => N-Carbamoylputrescine. Agmatine + H2O <=> N-Carbamoylputrescine + Ammonia (R01416, EC 3.5.3.12). Catalysed by agmatine deiminase: Shew185_3139.
* Putrescine => N-Acetylputrescine. Acetyl-CoA + Putrescine <=> CoA + N-Acetylputrescine (R01154, EC 2.3.1.57). Catalysed by diamine N-acetyltransferase: Shew185_3353.
* Creatinine => N-Methylhydantoin. Creatinine + H2O <=> N-Methylhydantoin + Ammonia (R02922, EC 3.5.4.21). Catalysed by cytosine/creatinine deaminase: Shew185_3086.
* L-Glutamate 5-semialdehyde => L-Glutamate. L-Glutamate 5-semialdehyde + NAD+ + H2O <=> L-Glutamate + NADH + H+ (R00245, EC 1.2.1.88). Catalysed by RHH-type transcriptional regulator, proline utilization regulon repressor / proline dehydrogenase / delta 1-pyrroline-5-carboxylate dehydrogenase: Shew185_0880.
* (S)-1-Pyrroline-5-carboxylate => L-Glutamate. (S)-1-Pyrroline-5-carboxylate + NAD+ + 2 H2O <=> L-Glutamate + NADH + H+ (R00707, EC 1.2.1.88). Catalysed by RHH-type transcriptional regulator, proline utilization regulon repressor / proline dehydrogenase / delta 1-pyrroline-5-carboxylate dehydrogenase: Shew185_0880.
* L-1-Pyrroline-3-hydroxy-5-carboxylate => Hydroxyproline. Hydroxyproline + NAD+ <=> L-1-Pyrroline-3-hydroxy-5-carboxylate + NADH + H+ (R03291, EC 1.5.1.2). Catalysed by pyrroline-5-carboxylate reductase: Shew185_3041.
* L-1-Pyrroline-3-hydroxy-5-carboxylate => Hydroxyproline. Hydroxyproline + NADP+ <=> L-1-Pyrroline-3-hydroxy-5-carboxylate + NADPH + H+ (R03293, EC 1.5.1.2). Catalysed by pyrroline-5-carboxylate reductase: Shew185_3041.
* L-4-Hydroxyglutamate semialdehyde => L-erythro-4-Hydroxyglutamate. L-erythro-4-Hydroxyglutamate + NADH + H+ <=> L-4-Hydroxyglutamate semialdehyde + NAD+ + H2O (R05051, EC 1.2.1.88). Catalysed by RHH-type transcriptional regulator, proline utilization regulon repressor / proline dehydrogenase / delta 1-pyrroline-5-carboxylate dehydrogenase: Shew185_0880.
* L-erythro-4-Hydroxyglutamate => (4R)-4-Hydroxy-2-oxoglutarate. L-erythro-4-Hydroxyglutamate + 2-Oxoglutarate <=> (4R)-4-Hydroxy-2-oxoglutarate + L-Glutamate (R05052, EC 2.6.1.1). Catalysed by aspartate aminotransferase: Shew185_2282.
* L-1-Pyrroline-3-hydroxy-5-carboxylate => L-erythro-4-Hydroxyglutamate. L-1-Pyrroline-3-hydroxy-5-carboxylate + NAD+ + 2 H2O <=> L-erythro-4-Hydroxyglutamate + NADH + H+ (R04444, EC 1.2.1.88). Catalysed by RHH-type transcriptional regulator, proline utilization regulon repressor / proline dehydrogenase / delta 1-pyrroline-5-carboxylate dehydrogenase: Shew185_0880.
* L-1-Pyrroline-3-hydroxy-5-carboxylate => L-erythro-4-Hydroxyglutamate. L-1-Pyrroline-3-hydroxy-5-carboxylate + NADP+ + 2 H2O <=> L-erythro-4-Hydroxyglutamate + NADPH + H+ (R04445, EC 1.2.1.88). Catalysed by RHH-type transcriptional regulator, proline utilization regulon repressor / proline dehydrogenase / delta 1-pyrroline-5-carboxylate dehydrogenase: Shew185_0880.
* Peptide => L-Proline. Peptide + H2O <=> L-Proline + Peptide (R00135, EC 3.4.11.5). Catalysed by proline iminopeptidase: Shew185_0315, Shew185_3349.

## Modules complete in this genome
* Proline biosynthesis, glutamate => proline (M00015)
* Proline degradation, proline => glutamate (M00970)
